One subsystem of KBase model GCF_001593245.1, a genome-scale metabolic model of Aeromonas veronii: 13 reactions and 13 genes.
The model file names no subsystems; reactions are grouped by the subsystem or pathway that their identifiers have in BiGG, VMH, KEGG or MetaCyc, so a group may be only a fragment of its pathway.

reaction | equation | compartment | EC | gene rule | PMID
chorismate:L-glutamine aminotransferase | L-Glutamine + Chorismate <=> L-Glutamate + ADC | cytosol | 2.6.1.85 | AMS64_RS06650 or AMS64_RS16890 or AMS64_RS09975 | -
7,8-dihydropteroate:L-glutamate ligase (ADP-forming) | ATP + L-Glutamate + Dihydropteroate => ADP + Phosphate + H+ + Dihydrofolate | cytosol | 6.3.2.12, 6.3.2.17 | AMS64_RS11535 | -
Tetrahydrofolate:L-glutamate gamma-ligase (ADP-forming) | ATP + L-Glutamate + Tetrahydrofolate => ADP + Phosphate + H+ + THF-L-glutamate | cytosol | 6.3.2.17 | AMS64_RS11535 | -
4-amino-4-deoxychorismate pyruvate-lyase | ADC => Pyruvate + H+ + ABEE | cytosol | 4.1.3.38 | AMS64_RS09815 | -
2-amino-4-hydroxy-6-hydroxymethyl-7,8-dihydropteridine-diphosphate:4-aminobenzoate 2-amino-4-hydroxydihydropteridine-6-methenyltransferase | ABEE + 2-Amino-4-hydroxy-6-hydroxymethyl-7-8-dihydropteridinediphosphate => PPi + H+ + Dihydropteroate | cytosol | 2.5.1.15 | AMS64_RS18820 | -
2-amino-4-hydroxy-6-hydroxymethyl-7,8-dihydropteridine:4-aminobenzoate 2-amino-4-hydroxydihydropteridine-6-methenyltransferase | ABEE + 6-hydroxymethyl dihydropterin <=> H2O + Dihydropteroate | cytosol | 2.5.1.15 | AMS64_RS18820 | -
GTP 8,9-hydrolase | H2O + GTP => Formamidopyrimidine nucleoside triphosphate | cytosol | 3.5.4.16 | AMS64_RS13400 | -
formamidopyrimidine nucleoside triphosphate amidohydrolase | H2O + Formamidopyrimidine nucleoside triphosphate <=> Formate + H+ + 2,5-Diaminopyrimidine nucleoside triphosphate | cytosol | 3.5.4.16 | AMS64_RS13400 | -
2,5-Diaminopyrimidine nucleoside triphosphate mutase | 2,5-Diaminopyrimidine nucleoside triphosphate <=> 2,5-Diamino-6-(5'-triphosphoryl-3',4'-trihydroxy-2'-oxopentyl)- amino-4-oxopyrimidine | cytosol | 3.5.4.16 | AMS64_RS13400 | -
2-Amino-4-hydroxy-6-(erythro-1,2,3-trihydroxypropyl) dihydropteridine triphosphate hydrolase | 2,5-Diamino-6-(5'-triphosphoryl-3',4'-trihydroxy-2'-oxopentyl)- amino-4-oxopyrimidine => H2O + 7,8-Dihydroneopterin 3'-triphosphate | cytosol | 3.5.4.16 | AMS64_RS13400 | -
2-Amino-4-hydroxy-6-(erythro-1,2,3-trihydroxypropyl) dihydropteridine triphosphate phosphohydrolase (alkaline optimum) | 3 H2O + 7,8-Dihydroneopterin 3'-triphosphate => 3 Phosphate + 3 H+ + Dihydroneopterin | cytosol | 3.1.3.1 | AMS64_RS15335 and AMS64_RS15340 | -
2-amino-4-hydroxy-6-(D-erythro-1,2,3-trihydroxypropyl)-7,8-dihydropteridine glycolaldehyde-lyase | Dihydroneopterin <=> Glycolaldehyde + 6-hydroxymethyl dihydropterin | cytosol | 4.1.2.25 | AMS64_RS03450 | -
ATP:2-amino-4-hydroxy-6-hydroxymethyl-7,8-dihydropteridine 6'-pyrophosphotransferase | ATP + 6-hydroxymethyl dihydropterin <=> AMP + H+ + 2-Amino-4-hydroxy-6-hydroxymethyl-7-8-dihydropteridinediphosphate | cytosol | 2.7.6.3 | AMS64_RS03445 and AMS64_RS04850 and AMS64_RS21930 | -

Subsystem: Folate biosynthesis